Degradation of aromatic compounds - Oceanimonas pelagia
KEGG pathway ope01220
Organism: Oceanimonas pelagia (Prokaryotes > Bacteria > other Gammaproteobacteria > Oceanimonas)
Derived from the reference map by orthology, which does not show that the pathway is active here.
Class: Pathway map

Microorganisms are known to be capable of degrading diverse chemical substances including man-made chemicals in the environment that are mostly aromatic compounds. This diagram illustrates combination patterns of reaction modules for biodegradation of aromatic compounds, consisting of three main types of ring dihydroxylation modules, followed by meta- or ortho-cleavage modules, together with an optional preprocessing module for converting methyl group to carboxyl group on the aromatic ring.

## Benzoate degradation, benzoate => catechol / methylbenzoate => methylcatechol (module M00551, complete in this genome)
(1) Benzoate => (1R,6S)-1,6-Dihydroxycyclohexa-2,4-diene-1-carboxylate. Benzoate + NADH + H+ + Oxygen <=> (1R,6S)-1,6-Dihydroxycyclohexa-2,4-diene-1-carboxylate + NAD+ (R05621, EC 1.14.12.10). Catalysed by benzoate/toluate 1,2-dioxygenase subunit alpha: PU634_15415; benzoate/toluate 1,2-dioxygenase subunit beta: benB (PU634_15420); benzoate/toluate 1,2-dioxygenase reductase component: benC (PU634_15425).
(2) (1R,6S)-1,6-Dihydroxycyclohexa-2,4-diene-1-carboxylate => Catechol. (1R,6S)-1,6-Dihydroxycyclohexa-2,4-diene-1-carboxylate + NAD+ <=> Catechol + NADH + CO2 + H+ (R00813, EC 1.3.1.25). Catalysed by dihydroxycyclohexadiene carboxylate dehydrogenase: benD (PU634_15430).
(3) New starting compound: Toluate => cis-1,2-Dihydroxy-4-methylcyclohexa-3,5-diene-1-carboxylate. Toluate + Oxygen + NADH + H+ <=> cis-1,2-Dihydroxy-4-methylcyclohexa-3,5-diene-1-carboxylate + NAD+ (R05290, EC 1.14.12.-). Catalysed by benzoate/toluate 1,2-dioxygenase subunit alpha: PU634_15415; benzoate/toluate 1,2-dioxygenase subunit beta: benB; benzoate/toluate 1,2-dioxygenase reductase component: benC.
(4) cis-1,2-Dihydroxy-4-methylcyclohexa-3,5-diene-1-carboxylate => 4-Methylcatechol. cis-1,2-Dihydroxy-4-methylcyclohexa-3,5-diene-1-carboxylate + NAD+ <=> 4-Methylcatechol + CO2 + NADH + H+ (R05292, EC 1.3.1.67). Catalysed by dihydroxycyclohexadiene carboxylate dehydrogenase: benD.
(5) New starting compound: o-Toluate => 1,2-Dihydroxy-6-methylcyclohexa-3,5-dienecarboxylate. o-Toluate + Oxygen + NADH + H+ <=> 1,2-Dihydroxy-6-methylcyclohexa-3,5-dienecarboxylate + NAD+ (R05428, EC 1.14.12.-). Catalysed by benzoate/toluate 1,2-dioxygenase subunit alpha: PU634_15415; benzoate/toluate 1,2-dioxygenase subunit beta: benB; benzoate/toluate 1,2-dioxygenase reductase component: benC.
(6) 1,2-Dihydroxy-6-methylcyclohexa-3,5-dienecarboxylate => 2,3-Dihydroxytoluene. 1,2-Dihydroxy-6-methylcyclohexa-3,5-dienecarboxylate + NAD+ <=> 2,3-Dihydroxytoluene + NADH + CO2 + H+ (R05314, EC 1.3.1.68). Catalysed by dihydroxycyclohexadiene carboxylate dehydrogenase: benD.
(7) New starting compound: m-Methylbenzoate => 1,6-Dihydroxy-5-methylcyclohexa-2,4-dienecarboxylate. m-Methylbenzoate + NADH + Oxygen + H+ <=> 1,6-Dihydroxy-5-methylcyclohexa-2,4-dienecarboxylate + NAD+ (R05665, EC 1.14.12.-). Catalysed by benzoate/toluate 1,2-dioxygenase subunit alpha: PU634_15415; benzoate/toluate 1,2-dioxygenase subunit beta: benB; benzoate/toluate 1,2-dioxygenase reductase component: benC.
(8) 1,6-Dihydroxy-5-methylcyclohexa-2,4-dienecarboxylate => 2,3-Dihydroxytoluene. 1,6-Dihydroxy-5-methylcyclohexa-2,4-dienecarboxylate + NAD+ <=> 2,3-Dihydroxytoluene + CO2 + NADH + H+ (R05309, EC 1.3.1.-). Catalysed by dihydroxycyclohexadiene carboxylate dehydrogenase: benD.

## Catechol ortho-cleavage, catechol => 3-oxoadipate (module M00568, complete in this genome)
(1) Catechol => cis,cis-Muconate. Catechol + Oxygen <=> cis,cis-Muconate (R00817, EC 1.13.11.1). Catalysed by catechol 1,2-dioxygenase: catA (PU634_15410).
(2) cis,cis-Muconate <=> (S)-5-Oxo-2,5-dihydrofuran-2-acetate (R06989, EC 5.5.1.1). Catalysed by muconate cycloisomerase: PU634_15400.
(3) (S)-5-Oxo-2,5-dihydrofuran-2-acetate <=> 2-Oxo-2,3-dihydrofuran-5-acetate (R06990, EC 5.3.3.4). Catalysed by muconolactone D-isomerase: catC (PU634_15405).
(4) 2-Oxo-2,3-dihydrofuran-5-acetate => 3-Oxoadipate. 2-Oxo-2,3-dihydrofuran-5-acetate + H2O <=> 3-Oxoadipate (R02991, EC 3.1.1.24). Catalysed by 3-oxoadipate enol-lactonase: PU634_15370.

## Further reactions
- 2-Hydroxymuconate <=> gamma-Oxalocrotonate (R03966, EC 5.3.2.6). Catalysed by 4-oxalocrotonate tautomerase: PU634_00025.
- 2-Hydroxy-2,4-pentadienoate => 4-Hydroxy-2-oxopentanoate. 2-Hydroxy-2,4-pentadienoate + H2O <=> 4-Hydroxy-2-oxopentanoate (R02601, EC 4.2.1.80). Catalysed by 2-keto-4-pentenoate hydratase: PU634_05475.
- 2-Hydroxy-5-methyl-cis,cis-muconate <=> 2-Oxo-5-methyl-cis-muconate (R05389, EC 5.3.2.6). Catalysed by 4-oxalocrotonate tautomerase: PU634_00025.
- 4-Methylcatechol => 3-Methyl-cis,cis-hexadienedioate. 4-Methylcatechol + Oxygen <=> 3-Methyl-cis,cis-hexadienedioate (R05299, EC 1.13.11.1). Catalysed by catechol 1,2-dioxygenase: catA.
- 3-Methyl-cis,cis-hexadienedioate <=> 3-Methylmuconolactone (R09229, EC 5.5.1.1). Catalysed by muconate cycloisomerase: PU634_15400.
- Toluate => cis-1,2-Dihydroxy-4-methylcyclohexa-3,5-diene-1-carboxylate. Toluate + Oxygen + NADPH + H+ <=> cis-1,2-Dihydroxy-4-methylcyclohexa-3,5-diene-1-carboxylate + NADP+ (R05291, EC 1.14.12.-). Catalysed by benzoate/toluate 1,2-dioxygenase subunit alpha: PU634_15415; benzoate/toluate 1,2-dioxygenase subunit beta: benB; benzoate/toluate 1,2-dioxygenase reductase component: benC.
- cis-1,2-Dihydroxy-4-methylcyclohexa-3,5-diene-1-carboxylate => 4-Methylcatechol. cis-1,2-Dihydroxy-4-methylcyclohexa-3,5-diene-1-carboxylate + NADP+ <=> 4-Methylcatechol + CO2 + NADPH + H+ (R05293, EC 1.3.1.67). Catalysed by dihydroxycyclohexadiene carboxylate dehydrogenase: benD.
- Benzoate => (1R,6S)-1,6-Dihydroxycyclohexa-2,4-diene-1-carboxylate. Benzoate + NADPH + H+ + Oxygen <=> (1R,6S)-1,6-Dihydroxycyclohexa-2,4-diene-1-carboxylate + NADP+ (R05622, EC 1.14.12.10). Catalysed by benzoate/toluate 1,2-dioxygenase subunit alpha: PU634_15415; benzoate/toluate 1,2-dioxygenase subunit beta: benB; benzoate/toluate 1,2-dioxygenase reductase component: benC.
- Phenol => 4-Hydroxybenzoate. 4-Hydroxybenzoate <=> Phenol + CO2 (R01238, EC 4.1.1.61). Catalysed by flavin prenyltransferase: PU634_14255.
- 1-Hydroxymethylnaphthalene => 1-Naphthaldehyde. 1-Hydroxymethylnaphthalene + NAD+ <=> 1-Naphthaldehyde + NADH + H+ (R06917, EC 1.1.1.1). Catalysed by S-(hydroxymethyl)glutathione dehydrogenase / alcohol dehydrogenase: PU634_02125; alcohol dehydrogenase: yiaY (PU634_05665).
- (2-Naphthyl)methanol => 2-Naphthaldehyde. (2-Naphthyl)methanol + NAD+ <=> 2-Naphthaldehyde + NADH + H+ (R06927, EC 1.1.1.1). Catalysed by S-(hydroxymethyl)glutathione dehydrogenase / alcohol dehydrogenase: PU634_02125; alcohol dehydrogenase: yiaY.
- 2-Fluorobenzoate => 6-Fluorocyclohexadiene-cis,cis-1,2-diol-1-carboxylate. 2-Fluorobenzoate + NADH + H+ + Oxygen <=> 6-Fluorocyclohexadiene-cis,cis-1,2-diol-1-carboxylate + NAD+ (R08101, EC 1.14.12.10). Catalysed by benzoate/toluate 1,2-dioxygenase subunit alpha: PU634_15415; benzoate/toluate 1,2-dioxygenase subunit beta: benB; benzoate/toluate 1,2-dioxygenase reductase component: benC.
- 3-Fluorobenzoate => 5-Fluorocyclohexadiene-cis,cis-1,2-diol-1-carboxylate. 3-Fluorobenzoate + NADH + H+ + Oxygen <=> 5-Fluorocyclohexadiene-cis,cis-1,2-diol-1-carboxylate + NAD+ (R08109, EC 1.14.12.10). Catalysed by benzoate/toluate 1,2-dioxygenase subunit alpha: PU634_15415; benzoate/toluate 1,2-dioxygenase subunit beta: benB; benzoate/toluate 1,2-dioxygenase reductase component: benC.
- 5-Fluorocyclohexadiene-cis,cis-1,2-diol-1-carboxylate => 4-Fluorocatechol. 5-Fluorocyclohexadiene-cis,cis-1,2-diol-1-carboxylate + NAD+ <=> 4-Fluorocatechol + NADH + CO2 + H+ (R08112, EC 1.3.1.25). Catalysed by dihydroxycyclohexadiene carboxylate dehydrogenase: benD.
- 4-Fluorobenzoate => 4-Fluorocyclohexadiene-cis,cis-1,2-diol-1-carboxylate. 4-Fluorobenzoate + NADH + H+ + Oxygen <=> 4-Fluorocyclohexadiene-cis,cis-1,2-diol-1-carboxylate + NAD+ (R08110, EC 1.14.12.10). Catalysed by benzoate/toluate 1,2-dioxygenase subunit alpha: PU634_15415; benzoate/toluate 1,2-dioxygenase subunit beta: benB; benzoate/toluate 1,2-dioxygenase reductase component: benC.
- 4-Fluorocyclohexadiene-cis,cis-1,2-diol-1-carboxylate => 4-Fluorocatechol. 4-Fluorocyclohexadiene-cis,cis-1,2-diol-1-carboxylate + NAD+ <=> 4-Fluorocatechol + NADH + CO2 + H+ (R08113, EC 1.3.1.25). Catalysed by dihydroxycyclohexadiene carboxylate dehydrogenase: benD.

## Modules complete in this genome
- Benzoate degradation, benzoate => catechol / methylbenzoate => methylcatechol (M00551)
- Catechol ortho-cleavage, catechol => 3-oxoadipate (M00568)
